Cysteine Metabolism in an organism or community that the file does not name
Subsystem of KG9_re.fbamodel (YunliEricHsieh/IMIC), a genome-scale metabolic model of an organism or community that the file does not name. It holds 3 reactions and 6 genes.
The model file names no subsystems; reactions are grouped by the subsystem or pathway that their identifiers have in BiGG, VMH, KEGG or MetaCyc, so a group may be only a fragment of its pathway.

1. Sulfate adenyltransferase
   H2O + ATP + GTP + Sulfate -> Phosphate + PPi + GDP + H+ + APS  (cytosol)
   Genes: gene-HLX52_01090 and gene-HLX52_01085

2. phosphoadenylyl-sulfate reductase (glutaredoxin), EC 1.8.4.8
   3-phosphoadenylylsulfate + glutaredoxin (reduced) <-> Adenosine 3-5-bisphosphate + H+ + Sulfite + glutaredoxin (oxidized)  (cytosol)
   Genes: gene-HLX52_07795

3. Adenosine 3',5'-bisphosphate 3'-phosphohydrolase, EC 3.1.3.7
   H2O + Adenosine 3-5-bisphosphate -> Phosphate + AMP  (cytosol)
   Genes: gene-HLX52_02310 and gene-HLX52_00835 and gene-HLX52_01070

Genes: gene-HLX52_01090, gene-HLX52_01085, gene-HLX52_02310, gene-HLX52_00835, gene-HLX52_01070, gene-HLX52_07795